gluconeogenesis I in an organism or community that the file does not name
Subsystem of MAG9 (Sahak212/metabolic_models), a genome-scale metabolic model of an organism or community that the file does not name. It holds 21 reactions and 11 genes.

reaction | equation | compartment | EC | gene rule | PMID
rxn00159_c0: (S)-malate:NAD+ oxidoreductase (decarboxylating) | NAD + L-Malate => CO2 + Pyruvate + NADH | cytosol | 1.1.1.38 | contig_147_pilon_pilon_64940_66154 | -
rxn00147_c0: ATP:pyruvate,water phosphotransferase | H2O + Pyruvate + ATP => Phosphate + 3 H+ + AMP + Phosphoenolpyruvate | cytosol | 2.7.9.2 | - | -
rxn00459_c0: 2-phospho-D-glycerate hydro-lyase (phosphoenolpyruvate-forming) | 2-Phospho-D-glycerate <=> H2O + Phosphoenolpyruvate | cytosol | 4.2.1.11 | contig_201_pilon_pilon_211132_212382 or contig_422_pilon_pilon_76864_78099 | -
rxn00161_c0: (S)-Malate:NADP+ oxidoreductase(oxaloacetate-decarboxylating) | NADP + L-Malate => CO2 + Pyruvate + NADPH | cytosol | 1.1.1.40 | contig_147_pilon_pilon_64940_66154 | -
rxn00162_c0: oxaloacetate carboxy-lyase (pyruvate-forming) | H+ + Oxaloacetate => CO2 + Pyruvate | cytosol | 4.1.1.112, 4.1.1.3, 7.2.4.2 | contig_147_pilon_pilon_64940_66154 and contig_201_pilon_pilon_965666_964353 | -
rxn00549_c0: D-Fructose-1,6-bisphosphate 1-phosphohydrolase | H2O + D-fructose-1,6-bisphosphate => Phosphate + D-fructose-6-phosphate | cytosol | 3.1.3.11 | contig_156_pilon_pilon_186683_185595 | -
rxn00558_c0: D-glucose-6-phosphate aldose-ketose-isomerase | D-glucose-6-phosphate <=> D-fructose-6-phosphate | cytosol | 5.3.1.9 | contig_201_pilon_pilon_183380_184387 | -
rxn02380_c0: beta-D-Glucose 6-phosphate ketol-isomerase | beta-D-Glucose 6-phosphate <=> D-fructose-6-phosphate | cytosol | 5.3.1.9 | contig_201_pilon_pilon_183380_184387 | -
rxn00786_c0: D-fructose-1,6-bisphosphate D-glyceraldehyde-3-phosphate-lyase (glycerone-phosphate-forming) | D-fructose-1,6-bisphosphate <=> Glycerone-phosphate + Glyceraldehyde3-phosphate | cytosol | 4.1.2.13, 4.1.2.7 | contig_64_pilon_pilon_317861_317013 | -
rxn00747_c0: D-glyceraldehyde-3-phosphate aldose-ketose-isomerase | Glyceraldehyde3-phosphate <=> Glycerone-phosphate | cytosol | 5.3.1.1 | contig_201_pilon_pilon_208757_209494 | -
rxn01334_c0: Sedoheptulose 1,7-bisphosphate D-glyceraldehyde-3-phosphate-lyase | Sedoheptulose 1,7-bisphosphate <=> Glycerone-phosphate + D-Erythrose4-phosphate | cytosol | 4.1.2.13, 4.1.2.7 | contig_64_pilon_pilon_317861_317013 | -
rxn01870_c0: D-Fructose 1-phosphate D-glyceraldehyde-3-phosphate-lyase | D-fructose-1-phosphate <=> Glycerone-phosphate + D-Glyceraldehyde | cytosol | 4.1.2.13, 4.1.2.7 | contig_64_pilon_pilon_317861_317013 | -
rxn15116_c0: beta-D-fructose-1,6-bisphosphate D-glyceraldehyde-3-phosphate-lyase (glycerone-phosphate-forming) | 1,6-di-O-phosphonato-beta-D-fructofuranose <=> Glycerone-phosphate + Glyceraldehyde3-phosphate | cytosol | 4.1.2.13, 4.1.2.7 | contig_64_pilon_pilon_317861_317013 | -
rxn00781_c0: D-Glyceraldehyde-3-phosphate:NAD+ oxidoreductase(phosphorylating) | Phosphate + NAD + Glyceraldehyde3-phosphate <=> H+ + NADH + 1,3-Bisphospho-D-glycerate | cytosol | 1.2.1.12 | contig_201_pilon_pilon_206429_207433 | -
rxn01100_c0: ATP:3-phospho-D-glycerate 1-phosphotransferase | ATP + 3-Phosphoglycerate <=> ADP + 1,3-Bisphospho-D-glycerate | cytosol | 2.7.2.3 | contig_201_pilon_pilon_207457_208623 | -
rxn01106_c0: 2-Phospho-D-glycerate 2,3-phosphomutase | 2-Phospho-D-glycerate <=> 3-Phosphoglycerate | cytosol | 5.4.2.12 | contig_201_pilon_pilon_209530_211056 | -
rxn01977_c0: alpha-D-Glucose 6-phosphate ketol-isomerase | D-glucose-6-phosphate <=> beta-D-Glucose 6-phosphate | cytosol | 5.3.1.9 | contig_201_pilon_pilon_183380_184387 | -
rxn02936_c0: 3-Phospho-D-erythronate hydro-lyase | 3-Phospho-D-erythronate <=> H2O + Phosphoenol-4-deoxy-3-tetrulosonate | cytosol | 4.2.1.11 | contig_201_pilon_pilon_211132_212382 or contig_422_pilon_pilon_76864_78099 | -
rxn15364_c0: alpha-D-Glucose 6-phosphate ketol-isomerase | 6-O-phosphonato-alpha-D-glucopyranose <=> 6-O-phosphonato-beta-D-fructofuranose | cytosol | 5.3.1.9 | contig_201_pilon_pilon_183380_184387 | -
rxn15494_c0: beta-D-Fructose 1,6-bisphosphate 1-phosphohydrolase | H2O + 1,6-di-O-phosphonato-beta-D-fructofuranose => Phosphate + 6-O-phosphonato-beta-D-fructofuranose | cytosol | 3.1.3.11 | contig_156_pilon_pilon_186683_185595 | -
rxn33589_c0: Fructose-bisphosphatase | H2O + 1,6-di-O-phosphonato-beta-D-fructofuranose => Phosphate + D-fructose-6-phosphate | cytosol | 3.1.3.11 | contig_156_pilon_pilon_186683_185595 | -